16bestgem Thalassiosira pseudonana: Entner-Doudoroff pathway III (semi-phosphorylative)
Organism: Thalassiosira pseudonana
5 reactions and 29 genes.

- 2-phospho-D-glycerate <-> phosphoenolpyruvate + H2O in the cytosol. enolase, encoded by (THAPSDRAFT_40391) or (THAPSDRAFT_40771) or (THAPSDRAFT_40391 and THAPSDRAFT_40771) or (THAPS_35684).
- H+ + phosphoenolpyruvate + ADP -> pyruvate + ATP in the cytosol. pyruvate kinase, encoded by (THAPSDRAFT_4875) or (THAPSDRAFT_24770) or (THAPSDRAFT_31810) or (THAPSDRAFT_22345 and THAPSDRAFT_40393) or (THAPSDRAFT_31810 and THAPSDRAFT_264583) or (THAPSDRAFT_264583) or (THAPSDRAFT_11739) or (THAPSDRAFT_22345) or (THAPSDRAFT_40393).
- 2-phospho-D-glycerate <-> 3-phospho-D-glycerate in the cytosol. phosphoglycerate mutase, encoded by (THAPSDRAFT_263397) or (THAPSDRAFT_17651) or (THAPSDRAFT_9258 and THAPSDRAFT_9261) or (THAPSDRAFT_27850) or (THAPSDRAFT_28350) or (THAPSDRAFT_263035) or (THAPSDRAFT_264296) or (THAPSDRAFT_2595) or (THAPSDRAFT_11225) or (THAPSDRAFT_263035 and THAPSDRAFT_17651) or (THAPSDRAFT_263425) or (THAPSDRAFT_2376) or (THAPSDRAFT_1302) or (THAPSDRAFT_5573).
- D-glucono-1,5-lactone + H2O -> H+ + D-gluconate in the cytosol. D-Glucono-1,5-lactone lactonohydrolase, encoded by (THAPSDRAFT_21332) or (THAPSDRAFT_3611) or (THAPS_7230) or (THAPSDRAFT_4338).
- 2-dehydro-3-deoxy-D-gluconate 6-phosphate -> D-glyceraldehyde 3-phosphate + pyruvate in the cytosol. 2-dehydro-3-deoxy-D-gluconate-6-phosphate, encoded by THAPSDRAFT_38807.